Pantoea.dispersa_23_model (LanCong07/maize): Cofactor and Prosthetic Group Metabolism
Organism: Pantoea dispersa
5 reactions.
The model file names no subsystems; reactions are grouped by the subsystem or pathway that their identifiers have in BiGG, VMH, KEGG or MetaCyc, so a group may be only a fragment of its pathway.

- ATP + Dephospho-CoA => ADP + CoA + H+ in the cytosol. Dephospho-CoA kinase, no gene assigned.
- ATP + GTP => AMP + Guanosine 3'-diphosphate 5'-triphosphate + H+ in the cytosol. ATP:GTP 3'-diphosphotransferase (EC 2.7.6.5), no gene assigned.
- ATP + Riboflavin C17H20N4O6 => ADP + FMN C17H19N4O9P + H+ in the cytosol. Riboflavin kinase, no gene assigned.
- ATP + FMN C17H19N4O9P + H+ => FAD + Diphosphate in the cytosol. FMN adenylyltransferase, no gene assigned.
- ATP + L-Cysteine + 1-deoxy-D-xylulose 5-phosphate + L-Tyrosine => 4-Hydroxy-benzyl alcohol + 4-Methyl-5-(2-phosphoethyl)-thiazole + L-Alanine + AMP + CO2 + H2O + Diphosphate + H+ in the cytosol. Thiazole phosphate synthesis, no gene assigned.